One subsystem of EMBL GEMs Prevotella albensis DSM 11370 JCM 12258, a genome-scale metabolic model of Prevotella albensis DSM 11370 JCM 12258: 3 reactions and 5 genes.
The model file names no subsystems; reactions are grouped by the subsystem or pathway that their identifiers have in BiGG, VMH, KEGG or MetaCyc, so a group may be only a fragment of its pathway.

- Acetate + ATP <-> Acetyl phosphate + ADP in the cytosol. Acetate kinase (EC 2.7.2.15), encoded by WP_024989842.1 or WP_027452535.1.
- Acetyl-CoA + Phosphate <-> Acetyl phosphate + CoA in the cytosol. Phosphotransacetylase (EC 2.3.1.8), encoded by WP_024989841.1.
- CoA + Pyruvate -> Acetyl-CoA + Formate in the cytosol. Pyruvate formate lyase (EC 2.3.1.54), encoded by WP_024989570.1 or (WP_024989570.1 and WP_024989571.1).

Subsystem: Pyruvate metabolism